Lipids in Reyranella massiliensis 521
Subsystem of EMBL GEMs Reyranella massiliensis 521, a genome-scale metabolic model of Reyranella massiliensis 521. It holds 5 reactions and 2 genes.
The model file names no subsystems; reactions are grouped by the subsystem or pathway that their identifiers have in BiGG, VMH, KEGG or MetaCyc, so a group may be only a fragment of its pathway.

- Acetyl-CoA + Decanoyl CoA <=> 3-Oxododecanoyl-CoA + CoA in the cytosol. Acetyl CoA C acyltransferase  decanoyl CoA (EC 2.3.1.16), no gene assigned.
- Acetyl-CoA + Dodecanoyl CoA n C120CoA <=> 3-Oxotetradecanoyl-CoA + CoA in the cytosol. Acetyl CoA C acyltransferase  dodecanoyl CoA, no gene assigned.
- O2 + 2 2-Methylbutanoyl-CoA => 2 H2O + 2 Trans-2-Methylbut-2-enoyl-CoA in the cytosol. Acyl CoA dehydrogenase  2 methylbutnoyl CoA (EC 1.3.99.2), encoded by WP_020695864.1.
- NAD+ + Decanoyl CoA <=> Trans-Dec-2-enoyl-CoA + H+ + NADH in the cytosol. Acyl CoA dehydrogenase  decanoyl CoA (EC 1.1.1, 1.3.99.3), encoded by WP_020695655.1.
- NAD+ + Dodecanoyl CoA n C120CoA <=> H+ + NADH + Trans Dodec 2 enoyl CoA in the cytosol. Acyl CoA dehydrogenase  dodecanoyl CoA, encoded by WP_020695655.1.